Streptomycin biosynthesis in Gardnerella pickettii 00703C2mash
Subsystem of 698959.3 (emmamglass/bacterialvaginosis_interactions), a genome-scale metabolic model of Gardnerella pickettii 00703C2mash. It holds 6 reactions and 6 genes.
The model file names no subsystems; reactions are grouped by the subsystem or pathway that their identifiers have in BiGG, VMH, KEGG or MetaCyc, so a group may be only a fragment of its pathway.
The model names genes by KEGG entries, such as gvg:HMPREF0421_20399. These are probably homologs, not this organism's own genes.

1. Dttp:Alpha-D-Glucose-1-Phosphate Thymidylyltransferase, EC 2.7.7.24
   Glucose-1-phosphate + TTP ⇌ PPi + dTDPglucose  (cytosol)
   Genes: gvg:HMPREF0421_20399

2. Dtdp-Glucose 4,6-Dehydratase, EC 4.2.1.46
   dTDPglucose → dTDP-4-oxo-6-deoxy-D-glucose + H2O  (cytosol)
   Genes: gvh:HMPREF9231_1155

3. dTDP-4-dehydro-6-deoxy-D-glucose 3,5-epimerase, EC 5.1.3.13
   dTDP-4-oxo-6-deoxy-D-glucose ⇌ dTDP-4-oxo-L-rhamnose  (cytosol)
   Genes: mhos:CXR34_13810

4. 1D-myo-inositol-3-phosphate lyase (isomerizing), EC 5.5.1.4
   6-O-phosphonato-alpha-D-glucopyranose → Inositol 3-phosphate  (cytosol)
   Genes: gvg:HMPREF0421_20264

5. Myo-Inositol-1(Or 4)-Monophosphatase, EC 3.1.3.25
   Inositol 3-phosphate + H2O → Phosphate + L-Inositol  (cytosol)
   Genes: gvg:HMPREF0421_20796

6. Hexokinase, EC 2.7.1.1, 2.7.1.2
   ATP + D-Glucose ⇌ ADP + H+ + D-glucose-6-phosphate  (cytosol)
   Genes: gvg:HMPREF0421_20174